Carbon metabolism - Helicobacter pylori oki112
KEGG pathway hpyc01200
Organism: Helicobacter pylori oki112 (Prokaryotes > Bacteria > Campylobacterota > Helicobacter)
Genes are placed on KEGG's reference pathway by orthology. The organism may not use every step.
Class: Pathway map

[Pentose phosphate pathway, non-oxidative phase, fructose-6P => ribose-5P (module M00007, complete in this genome)]
1) D-Fructose 6-phosphate + D-Glyceraldehyde 3-phosphate <=> D-Erythrose 4-phosphate + D-Xylulose 5-phosphate (R01067, EC 2.2.1.1). Catalysed by transketolase: HPOKI112_02085.
2) D-Erythrose 4-phosphate + D-Fructose 6-phosphate <=> Sedoheptulose 7-phosphate + D-Glyceraldehyde 3-phosphate. Sedoheptulose 7-phosphate + D-Glyceraldehyde 3-phosphate <=> D-Erythrose 4-phosphate + D-Fructose 6-phosphate (R08575, EC 2.2.1.2). Catalysed by transaldolase: HPOKI112_07575.
3) Sedoheptulose 7-phosphate + D-Glyceraldehyde 3-phosphate <=> D-Ribose 5-phosphate + D-Xylulose 5-phosphate (R01641, EC 2.2.1.1). Catalysed by transketolase: HPOKI112_02085.
4) D-Xylulose 5-phosphate <=> D-Ribulose 5-phosphate. D-Ribulose 5-phosphate <=> D-Xylulose 5-phosphate (R01529, EC 5.1.3.1). Catalysed by ribulose-phosphate 3-epimerase: HPOKI112_07875.
5) D-Ribulose 5-phosphate <=> D-Ribose 5-phosphate. D-Ribose 5-phosphate <=> D-Ribulose 5-phosphate (R01056, EC 5.3.1.6). Catalysed by ribose 5-phosphate isomerase B: HPOKI112_04175.

[Entner-Doudoroff pathway, glucose-6P => glyceraldehyde-3P + pyruvate (module M00008, complete in this genome)]
1) beta-D-Glucose 6-phosphate => D-Glucono-1,5-lactone 6-phosphate. beta-D-Glucose 6-phosphate + NADP+ <=> D-Glucono-1,5-lactone 6-phosphate + NADPH + H+ (R02736, EC 1.1.1.363, 1.1.1.49). Catalysed by glucose-6-phosphate 1-dehydrogenase: HPOKI112_05815.
2) D-Glucono-1,5-lactone 6-phosphate => 6-Phospho-D-gluconate. D-Glucono-1,5-lactone 6-phosphate + H2O <=> 6-Phospho-D-gluconate (R02035, EC 3.1.1.31). Catalysed by 6-phosphogluconolactonase: HPOKI112_05820.
3) 6-Phospho-D-gluconate => 2-Dehydro-3-deoxy-6-phospho-D-gluconate. 6-Phospho-D-gluconate <=> 2-Dehydro-3-deoxy-6-phospho-D-gluconate + H2O (R02036, EC 4.2.1.12). Catalysed by phosphogluconate dehydratase: HPOKI112_05810.
4) 2-Dehydro-3-deoxy-6-phospho-D-gluconate <=> D-Glyceraldehyde 3-phosphate + Pyruvate (R05605, EC 4.1.2.14). Catalysed by 2-dehydro-3-deoxyphosphogluconate aldolase / (4S)-4-hydroxy-2-oxoglutarate aldolase: HPOKI112_05805.

[Citrate cycle, first carbon oxidation, oxaloacetate => 2-oxoglutarate (module M00010, complete in this genome)]
1) Oxaloacetate + Acetyl-CoA <=> Citrate. Citrate + CoA <=> Acetyl-CoA + H2O + Oxaloacetate (R00351, EC 2.3.3.1). Catalysed by citrate synthase: gltA (HPOKI112_00160).
2) Citrate => Isocitrate. Citrate <=> cis-Aconitate + H2O (R01325, EC 4.2.1.3). Catalysed by aconitate hydratase 2 / 2-methylisocitrate dehydratase: HPOKI112_03135. Then: Isocitrate <=> cis-Aconitate + H2O (R01900, EC 4.2.1.3). Catalysed by aconitate hydratase 2 / 2-methylisocitrate dehydratase: HPOKI112_03135. Alternatively: Citrate <=> Isocitrate (R01324, EC 4.2.1.3). Catalysed by aconitate hydratase 2 / 2-methylisocitrate dehydratase: HPOKI112_03135.
3) Isocitrate => 2-Oxoglutarate. Isocitrate + NADP+ <=> Oxalosuccinate + NADPH + H+ (R01899, EC 1.1.1.42). Catalysed by isocitrate dehydrogenase: HPOKI112_00165. Then: Oxalosuccinate <=> 2-Oxoglutarate + CO2 (R00268, EC 1.1.1.42). Catalysed by isocitrate dehydrogenase: HPOKI112_00165. Alternatively: Isocitrate + NADP+ <=> 2-Oxoglutarate + CO2 + NADPH + H+ (R00267, EC 1.1.1.42). Catalysed by isocitrate dehydrogenase: HPOKI112_00165.

[Reductive pentose phosphate cycle (Calvin cycle) (module M00165, partly present)]
1) CO2 + D-Ribulose 1,5-bisphosphate => 3-Phospho-D-glycerate. Reaction R00024. No gene is listed for this step.
2) 3-Phospho-D-glycerate <=> 3-Phospho-D-glyceroyl phosphate. ATP + 3-Phospho-D-glycerate <=> ADP + 3-Phospho-D-glyceroyl phosphate (R01512, EC 2.7.2.3). Catalysed by phosphoglycerate kinase: pgk (HPOKI112_07120).
3) 3-Phospho-D-glyceroyl phosphate <=> D-Glyceraldehyde 3-phosphate. D-Glyceraldehyde 3-phosphate + Orthophosphate + NAD+ <=> 3-Phospho-D-glyceroyl phosphate + NADH + H+ (R01061, EC 1.2.1.12). Catalysed by glyceraldehyde 3-phosphate dehydrogenase (phosphorylating): HPOKI112_04850, HPOKI112_07125.
4) D-Glyceraldehyde 3-phosphate <=> Glycerone phosphate (R01015, EC 5.3.1.1). Catalysed by triosephosphate isomerase (TIM): HPOKI112_01260.
5) D-Glyceraldehyde 3-phosphate + Glycerone phosphate <=> D-Fructose 1,6-bisphosphate. D-Fructose 1,6-bisphosphate <=> Glycerone phosphate + D-Glyceraldehyde 3-phosphate (R01068, EC 4.1.2.13). Catalysed by fructose-bisphosphate aldolase, class II: HPOKI112_01180.
6) D-Fructose 1,6-bisphosphate => D-Fructose 6-phosphate. D-Fructose 1,6-bisphosphate + H2O <=> D-Fructose 6-phosphate + Orthophosphate (R00762, EC 3.1.3.11). Catalysed by fructose-1,6-bisphosphatase I: HPOKI112_07880.
7) D-Fructose 6-phosphate + D-Glyceraldehyde 3-phosphate <=> D-Erythrose 4-phosphate + D-Xylulose 5-phosphate. Reaction R01067 (HPOKI112_02085), as in step 1 of module M00007.
8) D-Erythrose 4-phosphate + Glycerone phosphate => Sedoheptulose 1,7-bisphosphate. Sedoheptulose 1,7-bisphosphate <=> Glycerone phosphate + D-Erythrose 4-phosphate (R01829, EC 4.1.2.13). Catalysed by fructose-bisphosphate aldolase, class II: HPOKI112_01180.
9) From the product of step 7: D-Erythrose 4-phosphate + D-Fructose 6-phosphate <=> Sedoheptulose 7-phosphate + D-Glyceraldehyde 3-phosphate. Reaction R08575 (HPOKI112_07575), as in step 2 of module M00007.
10) From the product of step 8: Sedoheptulose 1,7-bisphosphate => Sedoheptulose 7-phosphate. Reaction R01845. No gene is listed for this step.
11) Sedoheptulose 7-phosphate + D-Glyceraldehyde 3-phosphate <=> D-Ribose 5-phosphate + D-Xylulose 5-phosphate. Reaction R01641 (HPOKI112_02085), as in step 3 of module M00007.
12) D-Ribose 5-phosphate <=> D-Ribulose 5-phosphate. Reaction R01056 (HPOKI112_04175), as in step 5 of module M00007.
13) From the product of step 11: D-Xylulose 5-phosphate <=> D-Ribulose 5-phosphate. Reaction R01529 (HPOKI112_07875), as in step 4 of module M00007.
14) D-Ribulose 5-phosphate => D-Ribulose 1,5-bisphosphate. Reaction R01523. No gene is listed for this step.

[Pentose phosphate pathway (Pentose phosphate cycle) (module M00004, partly present)]
1) beta-D-Glucose 6-phosphate => D-Glucono-1,5-lactone 6-phosphate. Reaction R02736 (HPOKI112_05815), as in step 1 of module M00008. Alternatively: beta-D-Glucose 6-phosphate + NAD+ <=> D-Glucono-1,5-lactone 6-phosphate + NADH + H+ (R10907, EC 1.1.1.363). Catalysed by glucose-6-phosphate 1-dehydrogenase: HPOKI112_05815.
2) D-Glucono-1,5-lactone 6-phosphate => 6-Phospho-D-gluconate. Reaction R02035 (HPOKI112_05820), as in step 2 of module M00008.
3) 6-Phospho-D-gluconate => D-Ribulose 5-phosphate. Reaction R01528 or R10221. No gene is listed for this step.
4) D-Ribulose 5-phosphate <=> D-Xylulose 5-phosphate. Reaction R01529 (HPOKI112_07875), as in step 4 of module M00007.
5) From the product of step 3: D-Ribulose 5-phosphate <=> D-Ribose 5-phosphate. Reaction R01056 (HPOKI112_04175), as in step 5 of module M00007.
6) D-Ribose 5-phosphate + D-Xylulose 5-phosphate <=> Sedoheptulose 7-phosphate + D-Glyceraldehyde 3-phosphate. Reaction R01641 (HPOKI112_02085), as in step 3 of module M00007.
7) Sedoheptulose 7-phosphate + D-Glyceraldehyde 3-phosphate <=> D-Erythrose 4-phosphate + D-Fructose 6-phosphate. Reaction R08575 (HPOKI112_07575), as in step 2 of module M00007.
8) D-Erythrose 4-phosphate + D-Xylulose 5-phosphate <=> D-Fructose 6-phosphate + D-Glyceraldehyde 3-phosphate. Reaction R01067 (HPOKI112_02085), as in step 1 of module M00007.
9) D-Fructose 6-phosphate <=> alpha-D-Glucose 6-phosphate. alpha-D-Glucose 6-phosphate <=> D-Fructose 6-phosphate (R13199, EC 5.3.1.9). Catalysed by glucose-6-phosphate isomerase: HPOKI112_06170.
10) alpha-D-Glucose 6-phosphate <=> beta-D-Glucose 6-phosphate (R02739, EC 5.3.1.9). Catalysed by glucose-6-phosphate isomerase: HPOKI112_06170.

[Glycolysis (Embden-Meyerhof pathway), glucose => pyruvate (module M00001, partly present)]
1) alpha-D-Glucose => alpha-D-Glucose 6-phosphate. ATP + alpha-D-Glucose <=> ADP + alpha-D-Glucose 6-phosphate (R01786, EC 2.7.1.2). Catalysed by glucokinase: HPOKI112_05825.
2) alpha-D-Glucose 6-phosphate <=> D-Fructose 6-phosphate. Reaction R13199 (HPOKI112_06170), as in step 9 of module M00004.
3) D-Fructose 6-phosphate => D-Fructose 1,6-bisphosphate. Reaction R00756 or R05805. No gene is listed for this step.
4) D-Fructose 1,6-bisphosphate <=> Glycerone phosphate + D-Glyceraldehyde 3-phosphate. Reaction R01068 (HPOKI112_01180), as in step 5 of module M00165.
5) Glycerone phosphate <=> D-Glyceraldehyde 3-phosphate. Reaction R01015 (HPOKI112_01260), as in step 4 of module M00165.
6) D-Glyceraldehyde 3-phosphate <=> 3-Phospho-D-glyceroyl phosphate. Reaction R01061 (HPOKI112_04850, HPOKI112_07125), as in step 3 of module M00165.
7) 3-Phospho-D-glyceroyl phosphate <=> 3-Phospho-D-glycerate. Reaction R01512 (pgk), as in step 2 of module M00165.
8) 3-Phospho-D-glycerate <=> 2-Phospho-D-glycerate. 2-Phospho-D-glycerate <=> 3-Phospho-D-glycerate (R01518, EC 5.4.2.12). Catalysed by 2,3-bisphosphoglycerate-independent phosphoglycerate mutase: HPOKI112_05130.
9) 2-Phospho-D-glycerate <=> Phosphoenolpyruvate. 2-Phospho-D-glycerate <=> Phosphoenolpyruvate + H2O (R00658, EC 4.2.1.11). Catalysed by enolase 1/2/3: eno (HPOKI112_01065).
10) Phosphoenolpyruvate => Pyruvate. Reaction R00200. No gene is listed for this step.

[Citrate cycle (TCA cycle, Krebs cycle) (module M00009, partly present)]
1) Acetyl-CoA + Oxaloacetate <=> Citrate. Reaction R00351 (gltA), as in step 1 of module M00010.
2) Citrate => Isocitrate. Reaction R01325 (HPOKI112_03135), as in step 2 of module M00010. Then: Reaction R01900 (HPOKI112_03135), as in step 2 of module M00010. Alternatively: Reaction R01324 (HPOKI112_03135), as in step 2 of module M00010.
3) Isocitrate => 2-Oxoglutarate. Reaction R01899 (HPOKI112_00165), as in step 3 of module M00010. Then: Reaction R00268 (HPOKI112_00165), as in step 3 of module M00010. Alternatively: Reaction R00267 (HPOKI112_00165), as in step 3 of module M00010.
4) 2-Oxoglutarate + Enzyme N6-(lipoyl)lysine => [Dihydrolipoyllysine-residue succinyltransferase] S-succinyldihydrolipoyllysine. Reaction R00621 then R03316 or R01700. No gene is listed for this step.
5) [Dihydrolipoyllysine-residue succinyltransferase] S-succinyldihydrolipoyllysine => Succinyl-CoA + Enzyme N6-(dihydrolipoyl)lysine. Reaction R02570. No gene is listed for this step.
6) Enzyme N6-(dihydrolipoyl)lysine => Enzyme N6-(lipoyl)lysine. Reaction R07618. No gene is listed for this step.
  Alternative to steps 4-5: 2-Oxoglutarate <=> Succinyl-CoA. 2 Reduced ferredoxin + Succinyl-CoA + CO2 + 2 H+ <=> 2 Oxidized ferredoxin + 2-Oxoglutarate + CoA (R01197, EC 1.2.7.11, 1.2.7.3). Catalysed by 2-oxoglutarate/2-oxoacid ferredoxin oxidoreductase subunit alpha: HPOKI112_04095; 2-oxoglutarate/2-oxoacid ferredoxin oxidoreductase subunit beta: HPOKI112_04090; 2-oxoglutarate ferredoxin oxidoreductase subunit delta: HPOKI112_04100; 2-oxoglutarate ferredoxin oxidoreductase subunit gamma: oorC (HPOKI112_04085).
7) Succinyl-CoA <=> Succinate. Reaction R00405 or R00432 or R00727 or R10343. No gene is listed for this step.
8) Succinate <=> Fumarate. Reaction R02164. No gene is listed for this step.
9) Fumarate <=> (S)-Malate. (S)-Malate <=> Fumarate + H2O (R01082, EC 4.2.1.2). Catalysed by fumarate hydratase, class II: fumC (HPOKI112_07020).
10) (S)-Malate => Oxaloacetate. (S)-Malate + Quinone <=> Oxaloacetate + Hydroquinone (R00361, EC 1.1.5.4). Catalysed by malate dehydrogenase (quinone): HPOKI112_00710.

[Serine biosynthesis, glycerate-3P => serine (module M00020, partly present)]
1) 3-Phospho-D-glycerate => 3-Phosphonooxypyruvate. 3-Phospho-D-glycerate + NAD+ <=> 3-Phosphonooxypyruvate + NADH + H+ (R01513, EC 1.1.1.95). Catalysed by D-3-phosphoglycerate dehydrogenase / 2-oxoglutarate reductase: HPOKI112_05585.
2) 3-Phosphonooxypyruvate => O-Phospho-L-serine. Reaction R04173. No gene is listed for this step.
3) O-Phospho-L-serine => L-Serine. O-Phospho-L-serine + H2O <=> L-Serine + Orthophosphate (R00582, EC 3.1.3.3). Catalysed by phosphoserine phosphatase: HPOKI112_03780.

[Further reactions]
  Acetyl-CoA => Malonyl-CoA. ATP + Acetyl-CoA + HCO3- <=> ADP + Orthophosphate + Malonyl-CoA (R00742, EC 6.4.1.2). Catalysed by acetyl-CoA carboxylase carboxyl transferase subunit alpha: HPOKI112_04260; acetyl-CoA carboxylase carboxyl transferase subunit beta: HPOKI112_05020; acetyl-CoA carboxylase biotin carboxyl carrier protein: HPOKI112_05715.
  Acetoacetyl-CoA <=> Acetyl-CoA. 2 Acetyl-CoA <=> CoA + Acetoacetyl-CoA (R00238, EC 2.3.1.9). Catalysed by acetyl-CoA C-acetyltransferase: HPOKI112_03590.
  Acetyl-CoA <=> Pyruvate. 2 Reduced ferredoxin + Acetyl-CoA + CO2 + 2 H+ <=> 2 Oxidized ferredoxin + Pyruvate + CoA (R01196, EC 1.2.7.1, 1.2.7.11). Catalysed by pyruvate ferredoxin oxidoreductase alpha subunit: porA (HPOKI112_05865); pyruvate ferredoxin oxidoreductase beta subunit: HPOKI112_05870; pyruvate ferredoxin oxidoreductase delta subunit: porD (HPOKI112_05860); pyruvate ferredoxin oxidoreductase gamma subunit: porC (HPOKI112_05855); 2-oxoglutarate/2-oxoacid ferredoxin oxidoreductase subunit alpha: HPOKI112_04095; 2-oxoglutarate/2-oxoacid ferredoxin oxidoreductase subunit beta: HPOKI112_04090.
  Pyruvate => Phosphoenolpyruvate. ATP + Pyruvate + H2O <=> AMP + Phosphoenolpyruvate + Orthophosphate (R00199, EC 2.7.9.2). Catalysed by pyruvate, water dikinase: HPOKI112_00890.
  Acetyl-CoA <=> Pyruvate. Pyruvate + CoA + Oxidized flavodoxin <=> Acetyl-CoA + CO2 + Reduced flavodoxin (R10866, EC 1.2.8.1). Catalysed by pyruvate synthase (flavodoxin) subunit C: porC; pyruvate synthase (flavodoxin) subunit D: porD.
  Hydrogen peroxide => Oxygen. 2 Hydrogen peroxide <=> Oxygen + 2 H2O (R00009, EC 1.11.1.6). Catalysed by catalase: HPOKI112_02615, HPOKI112_02655.
  Glycine => L-Serine. 5,10-Methylenetetrahydrofolate + Glycine + H2O <=> Tetrahydrofolate + L-Serine (R00945, EC 2.1.2.1). Catalysed by glycine hydroxymethyltransferase: HPOKI112_01220.
  Acetate => Acetyl-CoA. ATP + Acetate + CoA <=> AMP + Diphosphate + Acetyl-CoA (R00235, EC 6.2.1.1). Catalysed by acetyl-CoA synthetase: HPOKI112_02305.
  10-Formyltetrahydrofolate => 5,10-Methenyltetrahydrofolate. 5,10-Methenyltetrahydrofolate + H2O <=> 10-Formyltetrahydrofolate + H+ (R01655, EC 3.5.4.9). Catalysed by methylenetetrahydrofolate dehydrogenase (NADP+) / methenyltetrahydrofolate cyclohydrolase: HPOKI112_04160.
  5,10-Methenyltetrahydrofolate => 5,10-Methylenetetrahydrofolate. 5,10-Methylenetetrahydrofolate + NADP+ <=> 5,10-Methenyltetrahydrofolate + NADPH (R01220, EC 1.5.1.5). Catalysed by methylenetetrahydrofolate dehydrogenase (NADP+) / methenyltetrahydrofolate cyclohydrolase: HPOKI112_04160.
  O-Acetyl-L-serine + Hydrogen sulfide => L-Cysteine. O-Acetyl-L-serine + Hydrogen sulfide <=> L-Cysteine + Acetate (R00897, EC 2.5.1.47). Catalysed by cysteine synthase: HPOKI112_00825.
  D-Ribose 5-phosphate <=> 5-Phospho-alpha-D-ribose 1-diphosphate. ATP + D-Ribose 5-phosphate <=> AMP + 5-Phospho-alpha-D-ribose 1-diphosphate (R01049, EC 2.7.6.1). Catalysed by ribose-phosphate pyrophosphokinase: HPOKI112_03335.
  (Z)-But-2-ene-1,2,3-tricarboxylate <=> (2S,3R)-3-Hydroxybutane-1,2,3-tricarboxylate. (2S,3R)-3-Hydroxybutane-1,2,3-tricarboxylate <=> (Z)-But-2-ene-1,2,3-tricarboxylate + H2O (R04425, EC 4.2.1.99). Catalysed by aconitate hydratase 2 / 2-methylisocitrate dehydratase: HPOKI112_03135.
  alpha-D-Glucose 6-phosphate <=> beta-D-Fructose 6-phosphate (R02740, EC 5.3.1.9). Catalysed by glucose-6-phosphate isomerase: HPOKI112_06170.
  L-Serine => Ammonia + Pyruvate. L-Serine <=> Pyruvate + Ammonia (R00220, EC 4.3.1.17). Catalysed by L-serine dehydratase: HPOKI112_00940.
  Formamide => Formate + Ammonia. Formamide + H2O <=> Formate + Ammonia (R00524, EC 3.5.1.49). Catalysed by formamidase: amiF (HPOKI112_06575).

[Modules complete in this genome]
  Citrate cycle, first carbon oxidation, oxaloacetate => 2-oxoglutarate (M00010)
  PRPP biosynthesis, ribose-5P => PRPP (M00005)
  Pentose phosphate pathway, non-oxidative phase, fructose-6P => ribose-5P (M00007)
  Entner-Doudoroff pathway, glucose-6P => glyceraldehyde-3P + pyruvate (M00008)
  Pyruvate oxidation, pyruvate => acetyl-CoA (M00307)
